One subsystem of BiGGr 562_63090, a genome-scale metabolic model of Escherichia coli (genome 562.63090): 68 reactions and 65 genes.
The model file names no subsystems; reactions are grouped by the subsystem or pathway that their identifiers have in BiGG, VMH, KEGG or MetaCyc, so a group may be only a fragment of its pathway.

1. sulfate transport via ABC system (periplasm), EC 3.6.3.25
   ATP(4-) [cytosol] + water [cytosol] + sulfate [periplasm] -> ADP(3-) [cytosol] + hydron [cytosol] + hydrogenphosphate [cytosol] + sulfate [cytosol]
   Genes: (GHDALGHK_00148 and GHDALGHK_00147 and GHDALGHK_00149 and GHDALGHK_00146) or (GHDALGHK_01836 and GHDALGHK_01835 and GHDALGHK_01837) or (GHDALGHK_00149 and GHDALGHK_00148 and GHDALGHK_00147 and GHDALGHK_03077)

2. nitrite transport in via proton symport, reversible (periplasm)
   hydron [periplasm] + nitrite [periplasm] <-> hydron [cytosol] + nitrite [cytosol]
   Genes: GHDALGHK_01271 or GHDALGHK_03738

3. chloride transport out via proton antiport (2:1) (periplasm)
   2 chloride [periplasm] + hydron [cytosol] -> 2 chloride [cytosol] + hydron [periplasm]
   Genes: GHDALGHK_02421

4. potassium transport in via proton symport (periplasm)
   hydron [periplasm] + potassium(1+) [periplasm] -> hydron [cytosol] + potassium(1+) [cytosol]
   Genes: (GHDALGHK_03157 and GHDALGHK_01200 and GHDALGHK_03803) or GHDALGHK_01245 or GHDALGHK_03278

5. selenate glutathione reductase
   4 glutathionate(1-) + 2 hydron + selenite(2-) -> selenodiglutathione(2-) + glutathione disulfide(2-) + 3 water  (cytosol)
   Rhea 34903

6. selenate glutathione reductase II
   selenodiglutathione(2-) + hydron + NADPH(4-) -> glutathioselenol(1-) + glutathionate(1-) + NADP(3-)  (cytosol)
   Rhea 34927

7. selenate glutathione reductase III
   glutathioselenol(1-) + NADPH(4-) -> glutathionate(1-) + NADP(3-) + selanide  (cytosol)
   Rhea 34931

8. arsenate reductase, EC 1.20.4.1
   arsenate(3-) + 2 glutathionate(1-) -> arsenite(3-) + glutathione disulfide(2-) + water  (cytosol)
   Genes: GHDALGHK_00095

9. magnesium (Mg+2) transport in/out via proton antiport (periplasm)
   2 hydron [cytosol] + magnesium(2+) [periplasm] <-> 2 hydron [periplasm] + magnesium(2+) [cytosol]

10. aerobactin secretion (to periplasm)
   aerobactinate(3-) [cytosol] + hydron [periplasm] -> aerobactinate(3-) [periplasm] + hydron [cytosol]

11. enterochelin transport (secretion periplasm)
   enterobactin [periplasm] + hydron [periplasm] -> enterobactin [extracellular space] + hydron [cytosol]
   Genes: GHDALGHK_04051

12. ferroxidase, EC 1.16.3.1
   4 iron(2+) + 4 hydron + dioxygen -> 4 iron(3+) + 2 water  (periplasm)
   Genes: GHDALGHK_02454 or GHDALGHK_03769
   Rhea 11148

13. iron (III) transport via ABC system (periplasm to cytoplasm), EC 3.6.3.30
   ATP(4-) [cytosol] + iron(3+) [periplasm] + water [cytosol] -> ADP(3-) [cytosol] + iron(3+) [cytosol] + hydron [cytosol] + hydrogenphosphate [cytosol]

14. cadmium (Cd+2) transport out via proton antiport (periplasm)
   cadmium(2+) [cytosol] + hydron [periplasm] -> cadmium(2+) [periplasm] + hydron [cytosol]
   Genes: GHDALGHK_03079 or GHDALGHK_01848

15. cadmium (+2) transport in via permease (no H+)
   cadmium(2+) [periplasm] -> cadmium(2+) [cytosol]
   Genes: GHDALGHK_04044

16. Cadmium (Cd+2) ABC transporter (periplasm), EC 3.6.3.3, 3.6.3.46
   ATP(4-) [cytosol] + cadmium(2+) [cytosol] + water [cytosol] -> ADP(3-) [cytosol] + cadmium(2+) [periplasm] + hydron [cytosol] + hydrogenphosphate [cytosol]
   Genes: GHDALGHK_03632

17. iron (II) transport in via proton symport (periplasm)
   iron(2+) [periplasm] + hydron [periplasm] -> iron(2+) [cytosol] + hydron [cytosol]
   Genes: GHDALGHK_00180

18. iron (Fe+2) transport out via proton antiport (periplasm)
   iron(2+) [cytosol] + hydron [periplasm] -> iron(2+) [periplasm] + hydron [cytosol]
   Genes: GHDALGHK_03079

19. iron (II) transport via ABC system (periplasm)
   ATP(4-) [cytosol] + iron(2+) [periplasm] + water [cytosol] -> ADP(3-) [cytosol] + iron(2+) [cytosol] + hydron [cytosol] + hydrogenphosphate [cytosol]
   Genes: GHDALGHK_03700

20. iron (+2) transport in via permease (no H+)
   iron(2+) [periplasm] -> iron(2+) [cytosol]
   Genes: GHDALGHK_04044

21. sodium proton antiporter (H:NA is 1.5) (periplasm)
   3 hydron [periplasm] + 2 sodium(1+) [cytosol] -> 3 hydron [cytosol] + 2 sodium(1+) [periplasm]
   Genes: GHDALGHK_01314

22. calcium / sodium antiporter (1:1)
   calcium(2+) [cytosol] + sodium(1+) [periplasm] <-> calcium(2+) [periplasm] + sodium(1+) [cytosol]
   Genes: GHDALGHK_03897

23. sodium proton antiporter (H:NA is 2) (periplasm)
   2 hydron [periplasm] + sodium(1+) [cytosol] -> 2 hydron [cytosol] + sodium(1+) [periplasm]
   Genes: GHDALGHK_02559

24. sodium transport out via proton antiport (cytoplasm to periplasm)
   hydron [periplasm] + sodium(1+) [cytosol] -> hydron [cytosol] + sodium(1+) [periplasm]
   Genes: GHDALGHK_01715 or GHDALGHK_01279

25. zinc (Zn+2) transport out via proton antiport (periplasm)
   hydron [periplasm] + zinc(2+) [cytosol] -> hydron [cytosol] + zinc(2+) [periplasm]
   Genes: GHDALGHK_03079 or GHDALGHK_01848

26. zinc (Zn+2) transport via ABC system (periplasm), EC 3.6.3.5
   ATP(4-) [cytosol] + water [cytosol] + zinc(2+) [periplasm] -> ADP(3-) [cytosol] + hydron [cytosol] + hydrogenphosphate [cytosol] + zinc(2+) [cytosol]
   Genes: GHDALGHK_00782 and GHDALGHK_00783 and GHDALGHK_00784

27. Zinc (Zn+2) ABC transporter, efflux (periplasm), EC 3.6.3.5
   ATP(4-) [cytosol] + water [cytosol] + zinc(2+) [cytosol] -> ADP(3-) [cytosol] + hydron [cytosol] + hydrogenphosphate [cytosol] + zinc(2+) [periplasm]
   Genes: GHDALGHK_03632

28. zinc transport in via permease (no H+)
   zinc(2+) [periplasm] -> zinc(2+) [cytosol]
   Genes: GHDALGHK_04044

29. potassium transport out via proton antiport (periplasm)
   hydron [periplasm] + potassium(1+) [cytosol] -> hydron [cytosol] + potassium(1+) [periplasm]
   Genes: GHDALGHK_03755 or GHDALGHK_02532 or GHDALGHK_01279 or GHDALGHK_01715

30. Potassium ABC transporter (periplasm), EC 3.6.3.10, 3.6.3.12
   ATP(4-) [cytosol] + water [cytosol] + potassium(1+) [periplasm] -> ADP(3-) [cytosol] + hydron [cytosol] + potassium(1+) [cytosol] + hydrogenphosphate [cytosol]
   Genes: GHDALGHK_01893 and GHDALGHK_01894 and GHDALGHK_01895

31. mercury (Hg+2) transport out via proton antiport (periplasm)
   hydron [periplasm] + mercury(2+) [cytosol] -> hydron [cytosol] + mercury(2+) [periplasm]
   Genes: GHDALGHK_03079

32. sulfate transport in via proton symport (periplasm to cytoplasm)
   hydron [periplasm] + sulfate [periplasm] -> hydron [cytosol] + sulfate [cytosol]
   Genes: GHDALGHK_00157

33. Cuprous Oxidase (Cu+1), EC 1.16.3
   4 copper(1+) + 4 hydron + dioxygen -> 4 copper(2+) + 2 water  (periplasm)
   Genes: GHDALGHK_02454
   Rhea 30083

34. copper transport in via permease (no H+)
   copper(2+) [periplasm] -> copper(2+) [cytosol]
   Genes: GHDALGHK_04044

35. Copper (Cu+2) ABC transporter (periplasm), EC 3.6.3, 3.6.3.4
   ATP(4-) [cytosol] + copper(2+) [cytosol] + water [cytosol] -> ADP(3-) [cytosol] + copper(2+) [periplasm] + hydron [cytosol] + hydrogenphosphate [cytosol]
   Genes: GHDALGHK_03632

36. cobalt (Co+2) transport out via proton antiport (periplasm)
   cobalt(2+) [cytosol] + hydron [periplasm] -> cobalt(2+) [periplasm] + hydron [cytosol]
   Genes: GHDALGHK_01848 or GHDALGHK_03079

37. cobalt transport in via permease (no H+)
   cobalt(2+) [periplasm] -> cobalt(2+) [cytosol]
   Genes: GHDALGHK_04044 or GHDALGHK_03208

38. Cobalt (Co+2) ABC transporter (periplasm)
   ATP(4-) [cytosol] + cobalt(2+) [cytosol] + water [cytosol] -> ADP(3-) [cytosol] + cobalt(2+) [periplasm] + hydron [cytosol] + hydrogenphosphate [cytosol]
   Genes: GHDALGHK_03632

39. calcium (Ca+2) transport out via proton antiport (periplasm)
   calcium(2+) [cytosol] + hydron [periplasm] -> calcium(2+) [periplasm] + hydron [cytosol]
   Genes: GHDALGHK_01279

40. nickle (Ni+2) transport out via proton antiport (periplasm)
   hydron [periplasm] + nickel(2+) [cytosol] -> hydron [cytosol] + nickel(2+) [periplasm]
   Genes: GHDALGHK_03079 or GHDALGHK_01848

41. nickel transport via ABC system (uptake, periplasm), EC 3.6.3.24
   ATP(4-) [cytosol] + water [cytosol] + nickel(2+) [periplasm] -> ADP(3-) [cytosol] + hydron [cytosol] + nickel(2+) [cytosol] + hydrogenphosphate [cytosol]
   Genes: (GHDALGHK_03603 and GHDALGHK_03607 and GHDALGHK_03604 and GHDALGHK_03606 and GHDALGHK_03605) or GHDALGHK_02711

42. Nickle (Ni+2) ABC transporter (periplasm), EC 3.6.3.24
   ATP(4-) [cytosol] + water [cytosol] + nickel(2+) [cytosol] -> ADP(3-) [cytosol] + hydron [cytosol] + nickel(2+) [periplasm] + hydrogenphosphate [cytosol]
   Genes: GHDALGHK_03632

43. nickel (+2) transport in via permease (no H+)
   nickel(2+) [periplasm] -> nickel(2+) [cytosol]
   Genes: GHDALGHK_03208

44. manganese (Mn+2) transport out via proton antiport (periplasm)
   hydron [periplasm] + manganese(2+) [cytosol] -> hydron [cytosol] + manganese(2+) [periplasm]
   Genes: GHDALGHK_03079 or GHDALGHK_01848

45. manganese transport in via permease (no H+)
   manganese(2+) [periplasm] -> manganese(2+) [cytosol]
   Genes: GHDALGHK_04044

46. phosphate reversible transport via symport (periplasm)
   hydron [periplasm] + hydrogenphosphate [periplasm] -> hydron [cytosol] + hydrogenphosphate [cytosol]
   Genes: GHDALGHK_03594 or GHDALGHK_04107

47. nitrate transport in via nitrite antiport (periplasm)
   nitrite [cytosol] + nitrate [periplasm] -> nitrite [periplasm] + nitrate [cytosol]
   Genes: GHDALGHK_01271 or GHDALGHK_01094

48. Enterochelin Esterase, EC 3.1.1
   enterobactin + 3 water -> 3 N-(2,3-dihydroxybenzoyl)-L-serinate + 3 hydron  (cytosol)
   Genes: GHDALGHK_02000
   Rhea 28018

49. Copper (Cu +1) ABC transporter (periplasm), EC 3.6.3.54
   ATP(4-) [cytosol] + copper(1+) [cytosol] + water [cytosol] -> ADP(3-) [cytosol] + copper(1+) [periplasm] + hydron [cytosol] + hydrogenphosphate [cytosol]
   Genes: GHDALGHK_02068

50. Mercury (Hg+2) ABC transporter (periplasm)
   ATP(4-) [cytosol] + water [cytosol] + mercury(2+) [cytosol] -> ADP(3-) [cytosol] + hydron [cytosol] + mercury(2+) [periplasm] + hydrogenphosphate [cytosol]
   Genes: GHDALGHK_03632

51. silver transport out via proton antiport
   silver(1+) [cytosol] + hydron [extracellular space] -> silver(1+) [extracellular space] + hydron [cytosol]
   Genes: GHDALGHK_02014 and GHDALGHK_02012 and GHDALGHK_02013 and GHDALGHK_02011

52. ammonia reversible transport (periplasm)
   ammonium [periplasm] <-> ammonium [cytosol]
   Genes: GHDALGHK_02101

53. phosphate transport via ABC system (uptake, periplasm), EC 3.6.3.27
   ATP(4-) [cytosol] + water [cytosol] + hydrogenphosphate [periplasm] -> ADP(3-) [cytosol] + hydron [cytosol] + 2 hydrogenphosphate [cytosol]
   Genes: GHDALGHK_03300 and GHDALGHK_03298 and GHDALGHK_03297 and GHDALGHK_03299

54. tungstate transport via ABC system (periplasm), EC 3.6.3.55
   ATP(4-) [cytosol] + water [cytosol] + tungstate [periplasm] -> ADP(3-) [cytosol] + hydron [cytosol] + hydrogenphosphate [cytosol] + tungstate [cytosol]
   Genes: GHDALGHK_01836 and GHDALGHK_01835 and GHDALGHK_01837

55. molybdate transport via ABC system (periplasm), EC 3.6.3.29
   ATP(4-) [cytosol] + water [cytosol] + molybdate [periplasm] -> ADP(3-) [cytosol] + hydron [cytosol] + molybdate [cytosol] + hydrogenphosphate [cytosol]
   Genes: (GHDALGHK_01836 and GHDALGHK_01835 and GHDALGHK_01837) or (GHDALGHK_00149 and GHDALGHK_00148 and GHDALGHK_00147 and GHDALGHK_03077) or (GHDALGHK_00146 and GHDALGHK_00149 and GHDALGHK_00148 and GHDALGHK_00147)

56. Magnesium (Mg+2) ABC transporter (ubtake, periplasm), EC 3.6.3.2
   ATP(4-) [cytosol] + water [cytosol] + magnesium(2+) [periplasm] -> ADP(3-) [cytosol] + hydron [cytosol] + magnesium(2+) [cytosol] + hydrogenphosphate [cytosol]
   Genes: GHDALGHK_02711

57. magnesium (+2) transport in via diffusion
   magnesium(2+) [periplasm] -> magnesium(2+) [cytosol]
   Genes: GHDALGHK_03208

58. selenatenate transport via ABC system (periplasm)
   ATP(4-) [cytosol] + water [cytosol] + selenate [periplasm] -> ADP(3-) [cytosol] + hydron [cytosol] + hydrogenphosphate [cytosol] + selenate [cytosol]
   Genes: (GHDALGHK_00148 and GHDALGHK_00149 and GHDALGHK_00146 and GHDALGHK_00147) or (GHDALGHK_00148 and GHDALGHK_00149 and GHDALGHK_03077 and GHDALGHK_00147)

59. selenate reductase
   menaquinol-8 + selenate -> water + menaquinone-8 + selenite(2-)  (cytosol)
   Genes: GAP
   Rhea 34939

60. chloride ion transport in via diffusion (periplasm)
   chloride [periplasm] -> chloride [cytosol]
   Genes: GHDALGHK_01035

61. phosphate export via facillated diffusion (periplasm)
   hydrogenphosphate [cytosol] -> hydrogenphosphate [periplasm]
   Genes: GHDALGHK_02963

62. aminoalkylphosphonate N-acetyltransferase
   acetyl-CoA(4-) + (aminomethyl)phosphonate(1-) -> (acetamidomethyl)phosphonate(1-) + coenzyme A(4-)  (cytosol)
   Genes: GHDALGHK_02867
   Rhea 51428

63. selenite ABC transporter (periplasm)
   ATP(4-) [cytosol] + water [cytosol] + selenite(2-) [periplasm] -> ADP(3-) [cytosol] + hydron [cytosol] + hydrogenphosphate [cytosol] + selenite(2-) [cytosol]
   Genes: (GHDALGHK_00148 and GHDALGHK_00149 and GHDALGHK_00146 and GHDALGHK_00147) or (GHDALGHK_00148 and GHDALGHK_00149 and GHDALGHK_03077 and GHDALGHK_00147)

64. o2 transport via diffusion (periplasm)
   dioxygen [periplasm] <-> dioxygen [cytosol]
   Genes: none (spontaneous)

65. Hydrogen sulfide oxidation
   hydrogen sulfide + 2 dioxygen -> 2 hydron + sulfate  (cytosol)

66. NO transport (diffusion)
   nitric oxide [periplasm] <-> nitric oxide [cytosol]
   Genes: none (spontaneous)

67. nitrious oxide transport (diffusion)
   dinitrogen oxide [periplasm] <-> dinitrogen oxide [cytosol]
   Genes: none (spontaneous)

68. SO2 transport via diffusion (periplasm)
   sulfur dioxide [periplasm] <-> sulfur dioxide [cytosol]
   Genes: none (spontaneous)

Subsystem: Inorganic Ion Transport and Metabolism